One subsystem of ecModel_batch (SysBioChalmers/EnzymeConstrained_humanModels), a genome-scale metabolic model of Homo sapiens: 326 reactions and 22 genes (part 2 of 6).

63. (No5)
   0.00010979 prot_P09668 [extracellular] + pmet_HMR_5263 [lysosome] -> 209 ADP [lysosome] + 26 alanine [lysosome] + 7 arginine [lysosome] + 19 asparagine [lysosome] + 24 aspartate [lysosome] + 3 cysteine [lysosome] + 32 glutamate [lysosome] + 18 glutamine [lysosome] + 24 glycine [lysosome] + 13 histidine [lysosome] + 20 isoleucine [lysosome] + 51 leucine [lysosome] + 34 lysine [lysosome] + 10 methionine [lysosome] + 27 phenylalanine [lysosome] + 209 Pi [lysosome] + 19 proline [lysosome] + 25 serine [lysosome] + 30 threonine [lysosome] + 3 tryptophan [lysosome] + 6 tyrosine [lysosome] + 27 valine [lysosome]
   Genes: CTSH

64. (No6)
   9.4805e-07 prot_P53634 [extracellular] + pmet_HMR_5263 [lysosome] -> 209 ADP [lysosome] + 26 alanine [lysosome] + 7 arginine [lysosome] + 19 asparagine [lysosome] + 24 aspartate [lysosome] + 3 cysteine [lysosome] + 32 glutamate [lysosome] + 18 glutamine [lysosome] + 24 glycine [lysosome] + 13 histidine [lysosome] + 20 isoleucine [lysosome] + 51 leucine [lysosome] + 34 lysine [lysosome] + 10 methionine [lysosome] + 27 phenylalanine [lysosome] + 209 Pi [lysosome] + 19 proline [lysosome] + 25 serine [lysosome] + 30 threonine [lysosome] + 3 tryptophan [lysosome] + 6 tyrosine [lysosome] + 27 valine [lysosome]
   Genes: CTSC

65. (No7)
   8.8464e-06 prot_P07339 [extracellular] + pmet_HMR_5263 [lysosome] -> 209 ADP [lysosome] + 26 alanine [lysosome] + 7 arginine [lysosome] + 19 asparagine [lysosome] + 24 aspartate [lysosome] + 3 cysteine [lysosome] + 32 glutamate [lysosome] + 18 glutamine [lysosome] + 24 glycine [lysosome] + 13 histidine [lysosome] + 20 isoleucine [lysosome] + 51 leucine [lysosome] + 34 lysine [lysosome] + 10 methionine [lysosome] + 27 phenylalanine [lysosome] + 209 Pi [lysosome] + 19 proline [lysosome] + 25 serine [lysosome] + 30 threonine [lysosome] + 3 tryptophan [lysosome] + 6 tyrosine [lysosome] + 27 valine [lysosome]
   Genes: CTSD

66. (No8)
   7.716e-07 prot_O96009 [extracellular] + pmet_HMR_5263 [lysosome] -> 209 ADP [lysosome] + 26 alanine [lysosome] + 7 arginine [lysosome] + 19 asparagine [lysosome] + 24 aspartate [lysosome] + 3 cysteine [lysosome] + 32 glutamate [lysosome] + 18 glutamine [lysosome] + 24 glycine [lysosome] + 13 histidine [lysosome] + 20 isoleucine [lysosome] + 51 leucine [lysosome] + 34 lysine [lysosome] + 10 methionine [lysosome] + 27 phenylalanine [lysosome] + 209 Pi [lysosome] + 19 proline [lysosome] + 25 serine [lysosome] + 30 threonine [lysosome] + 3 tryptophan [lysosome] + 6 tyrosine [lysosome] + 27 valine [lysosome]
   Genes: NAPSA

67. (No9)
   5.5556e-06 prot_P07711 [extracellular] + pmet_HMR_5263 [lysosome] -> 209 ADP [lysosome] + 26 alanine [lysosome] + 7 arginine [lysosome] + 19 asparagine [lysosome] + 24 aspartate [lysosome] + 3 cysteine [lysosome] + 32 glutamate [lysosome] + 18 glutamine [lysosome] + 24 glycine [lysosome] + 13 histidine [lysosome] + 20 isoleucine [lysosome] + 51 leucine [lysosome] + 34 lysine [lysosome] + 10 methionine [lysosome] + 27 phenylalanine [lysosome] + 209 Pi [lysosome] + 19 proline [lysosome] + 25 serine [lysosome] + 30 threonine [lysosome] + 3 tryptophan [lysosome] + 6 tyrosine [lysosome] + 27 valine [lysosome]
   Genes: CTSL

68. (No10)
   1.7806e-06 prot_O60911 [extracellular] + pmet_HMR_5263 [lysosome] -> 209 ADP [lysosome] + 26 alanine [lysosome] + 7 arginine [lysosome] + 19 asparagine [lysosome] + 24 aspartate [lysosome] + 3 cysteine [lysosome] + 32 glutamate [lysosome] + 18 glutamine [lysosome] + 24 glycine [lysosome] + 13 histidine [lysosome] + 20 isoleucine [lysosome] + 51 leucine [lysosome] + 34 lysine [lysosome] + 10 methionine [lysosome] + 27 phenylalanine [lysosome] + 209 Pi [lysosome] + 19 proline [lysosome] + 25 serine [lysosome] + 30 threonine [lysosome] + 3 tryptophan [lysosome] + 6 tyrosine [lysosome] + 27 valine [lysosome]
   Genes: CTSV

69. (No11)
   3.0525e-06 prot_P43235 [extracellular] + pmet_HMR_5263 [lysosome] -> 209 ADP [lysosome] + 26 alanine [lysosome] + 7 arginine [lysosome] + 19 asparagine [lysosome] + 24 aspartate [lysosome] + 3 cysteine [lysosome] + 32 glutamate [lysosome] + 18 glutamine [lysosome] + 24 glycine [lysosome] + 13 histidine [lysosome] + 20 isoleucine [lysosome] + 51 leucine [lysosome] + 34 lysine [lysosome] + 10 methionine [lysosome] + 27 phenylalanine [lysosome] + 209 Pi [lysosome] + 19 proline [lysosome] + 25 serine [lysosome] + 30 threonine [lysosome] + 3 tryptophan [lysosome] + 6 tyrosine [lysosome] + 27 valine [lysosome]
   Genes: CTSK

70. (No12)
   6.3131e-06 prot_P25774 [extracellular] + pmet_HMR_5263 [lysosome] -> 209 ADP [lysosome] + 26 alanine [lysosome] + 7 arginine [lysosome] + 19 asparagine [lysosome] + 24 aspartate [lysosome] + 3 cysteine [lysosome] + 32 glutamate [lysosome] + 18 glutamine [lysosome] + 24 glycine [lysosome] + 13 histidine [lysosome] + 20 isoleucine [lysosome] + 51 leucine [lysosome] + 34 lysine [lysosome] + 10 methionine [lysosome] + 27 phenylalanine [lysosome] + 209 Pi [lysosome] + 19 proline [lysosome] + 25 serine [lysosome] + 30 threonine [lysosome] + 3 tryptophan [lysosome] + 6 tyrosine [lysosome] + 27 valine [lysosome]
   Genes: CTSS

71. (No13)
   7.6313e-07 prot_P07858 [extracellular] + pmet_HMR_5263 [lysosome] -> 209 ADP [lysosome] + 26 alanine [lysosome] + 7 arginine [lysosome] + 19 asparagine [lysosome] + 24 aspartate [lysosome] + 3 cysteine [lysosome] + 32 glutamate [lysosome] + 18 glutamine [lysosome] + 24 glycine [lysosome] + 13 histidine [lysosome] + 20 isoleucine [lysosome] + 51 leucine [lysosome] + 34 lysine [lysosome] + 10 methionine [lysosome] + 27 phenylalanine [lysosome] + 209 Pi [lysosome] + 19 proline [lysosome] + 25 serine [lysosome] + 30 threonine [lysosome] + 3 tryptophan [lysosome] + 6 tyrosine [lysosome] + 27 valine [lysosome]
   Genes: CTSB

72. (No14)
   6.6677e-06 prot_O14773 [extracellular] + pmet_HMR_5263 [lysosome] -> 209 ADP [lysosome] + 26 alanine [lysosome] + 7 arginine [lysosome] + 19 asparagine [lysosome] + 24 aspartate [lysosome] + 3 cysteine [lysosome] + 32 glutamate [lysosome] + 18 glutamine [lysosome] + 24 glycine [lysosome] + 13 histidine [lysosome] + 20 isoleucine [lysosome] + 51 leucine [lysosome] + 34 lysine [lysosome] + 10 methionine [lysosome] + 27 phenylalanine [lysosome] + 209 Pi [lysosome] + 19 proline [lysosome] + 25 serine [lysosome] + 30 threonine [lysosome] + 3 tryptophan [lysosome] + 6 tyrosine [lysosome] + 27 valine [lysosome]
   Genes: TPP1

73. (No15)
   7.6313e-07 prot_P56202 [extracellular] + pmet_HMR_5263 [lysosome] -> 209 ADP [lysosome] + 26 alanine [lysosome] + 7 arginine [lysosome] + 19 asparagine [lysosome] + 24 aspartate [lysosome] + 3 cysteine [lysosome] + 32 glutamate [lysosome] + 18 glutamine [lysosome] + 24 glycine [lysosome] + 13 histidine [lysosome] + 20 isoleucine [lysosome] + 51 leucine [lysosome] + 34 lysine [lysosome] + 10 methionine [lysosome] + 27 phenylalanine [lysosome] + 209 Pi [lysosome] + 19 proline [lysosome] + 25 serine [lysosome] + 30 threonine [lysosome] + 3 tryptophan [lysosome] + 6 tyrosine [lysosome] + 27 valine [lysosome]
   Genes: CTSW

74. (No16)
   9.5785e-05 prot_Q9UBX1 [extracellular] + pmet_HMR_5263 [lysosome] -> 209 ADP [lysosome] + 26 alanine [lysosome] + 7 arginine [lysosome] + 19 asparagine [lysosome] + 24 aspartate [lysosome] + 3 cysteine [lysosome] + 32 glutamate [lysosome] + 18 glutamine [lysosome] + 24 glycine [lysosome] + 13 histidine [lysosome] + 20 isoleucine [lysosome] + 51 leucine [lysosome] + 34 lysine [lysosome] + 10 methionine [lysosome] + 27 phenylalanine [lysosome] + 209 Pi [lysosome] + 19 proline [lysosome] + 25 serine [lysosome] + 30 threonine [lysosome] + 3 tryptophan [lysosome] + 6 tyrosine [lysosome] + 27 valine [lysosome]
   Genes: CTSF

75. (No17)
   7.716e-07 prot_P14091 [extracellular] + pmet_HMR_5263 [lysosome] -> 209 ADP [lysosome] + 26 alanine [lysosome] + 7 arginine [lysosome] + 19 asparagine [lysosome] + 24 aspartate [lysosome] + 3 cysteine [lysosome] + 32 glutamate [lysosome] + 18 glutamine [lysosome] + 24 glycine [lysosome] + 13 histidine [lysosome] + 20 isoleucine [lysosome] + 51 leucine [lysosome] + 34 lysine [lysosome] + 10 methionine [lysosome] + 27 phenylalanine [lysosome] + 209 Pi [lysosome] + 19 proline [lysosome] + 25 serine [lysosome] + 30 threonine [lysosome] + 3 tryptophan [lysosome] + 6 tyrosine [lysosome] + 27 valine [lysosome]
   Genes: CTSE

76. (No18)
   7.6313e-07 prot_P43234 [extracellular] + pmet_HMR_5263 [lysosome] -> 209 ADP [lysosome] + 26 alanine [lysosome] + 7 arginine [lysosome] + 19 asparagine [lysosome] + 24 aspartate [lysosome] + 3 cysteine [lysosome] + 32 glutamate [lysosome] + 18 glutamine [lysosome] + 24 glycine [lysosome] + 13 histidine [lysosome] + 20 isoleucine [lysosome] + 51 leucine [lysosome] + 34 lysine [lysosome] + 10 methionine [lysosome] + 27 phenylalanine [lysosome] + 209 Pi [lysosome] + 19 proline [lysosome] + 25 serine [lysosome] + 30 threonine [lysosome] + 3 tryptophan [lysosome] + 6 tyrosine [lysosome] + 27 valine [lysosome]
   Genes: CTSO

77. (arm)
   apoB100 + 2280 ATP + 2280 H2O -> pmet_HMR_5265  (lysosome)
   Genes: CTSA or CTSG or LGMN or CTSZ or CTSH or CTSC or CTSD or NAPSA or CTSL or CTSV or CTSK or CTSS or CTSB or TPP1 or CTSW or CTSF or CTSE or CTSO

78. (No1)
   1.5632e-07 prot_P10619 [extracellular] + pmet_HMR_5265 [lysosome] -> 2280 ADP [lysosome] + 275 alanine [lysosome] + 150 arginine [lysosome] + 247 asparagine [lysosome] + 233 aspartate [lysosome] + 25 cysteine [lysosome] + 298 glutamate [lysosome] + 230 glutamine [lysosome] + 207 glycine [lysosome] + 115 histidine [lysosome] + 285 isoleucine [lysosome] + 533 leucine [lysosome] + 357 lysine [lysosome] + 79 methionine [lysosome] + 224 phenylalanine [lysosome] + 2280 Pi [lysosome] + 171 proline [lysosome] + 392 serine [lysosome] + 300 threonine [lysosome] + 37 tryptophan [lysosome] + 151 tyrosine [lysosome] + 252 valine [lysosome]
   Genes: CTSA

79. (No2)
   2.7778e-06 prot_P08311 [extracellular] + pmet_HMR_5265 [lysosome] -> 2280 ADP [lysosome] + 275 alanine [lysosome] + 150 arginine [lysosome] + 247 asparagine [lysosome] + 233 aspartate [lysosome] + 25 cysteine [lysosome] + 298 glutamate [lysosome] + 230 glutamine [lysosome] + 207 glycine [lysosome] + 115 histidine [lysosome] + 285 isoleucine [lysosome] + 533 leucine [lysosome] + 357 lysine [lysosome] + 79 methionine [lysosome] + 224 phenylalanine [lysosome] + 2280 Pi [lysosome] + 171 proline [lysosome] + 392 serine [lysosome] + 300 threonine [lysosome] + 37 tryptophan [lysosome] + 151 tyrosine [lysosome] + 252 valine [lysosome]
   Genes: CTSG

80. (No3)
   6.0386e-06 prot_Q99538 [extracellular] + pmet_HMR_5265 [lysosome] -> 2280 ADP [lysosome] + 275 alanine [lysosome] + 150 arginine [lysosome] + 247 asparagine [lysosome] + 233 aspartate [lysosome] + 25 cysteine [lysosome] + 298 glutamate [lysosome] + 230 glutamine [lysosome] + 207 glycine [lysosome] + 115 histidine [lysosome] + 285 isoleucine [lysosome] + 533 leucine [lysosome] + 357 lysine [lysosome] + 79 methionine [lysosome] + 224 phenylalanine [lysosome] + 2280 Pi [lysosome] + 171 proline [lysosome] + 392 serine [lysosome] + 300 threonine [lysosome] + 37 tryptophan [lysosome] + 151 tyrosine [lysosome] + 252 valine [lysosome]
   Genes: LGMN

81. (No4)
   4.5687e-05 prot_Q9UBR2 [extracellular] + pmet_HMR_5265 [lysosome] -> 2280 ADP [lysosome] + 275 alanine [lysosome] + 150 arginine [lysosome] + 247 asparagine [lysosome] + 233 aspartate [lysosome] + 25 cysteine [lysosome] + 298 glutamate [lysosome] + 230 glutamine [lysosome] + 207 glycine [lysosome] + 115 histidine [lysosome] + 285 isoleucine [lysosome] + 533 leucine [lysosome] + 357 lysine [lysosome] + 79 methionine [lysosome] + 224 phenylalanine [lysosome] + 2280 Pi [lysosome] + 171 proline [lysosome] + 392 serine [lysosome] + 300 threonine [lysosome] + 37 tryptophan [lysosome] + 151 tyrosine [lysosome] + 252 valine [lysosome]
   Genes: CTSZ

82. (No5)
   0.00010979 prot_P09668 [extracellular] + pmet_HMR_5265 [lysosome] -> 2280 ADP [lysosome] + 275 alanine [lysosome] + 150 arginine [lysosome] + 247 asparagine [lysosome] + 233 aspartate [lysosome] + 25 cysteine [lysosome] + 298 glutamate [lysosome] + 230 glutamine [lysosome] + 207 glycine [lysosome] + 115 histidine [lysosome] + 285 isoleucine [lysosome] + 533 leucine [lysosome] + 357 lysine [lysosome] + 79 methionine [lysosome] + 224 phenylalanine [lysosome] + 2280 Pi [lysosome] + 171 proline [lysosome] + 392 serine [lysosome] + 300 threonine [lysosome] + 37 tryptophan [lysosome] + 151 tyrosine [lysosome] + 252 valine [lysosome]
   Genes: CTSH

83. (No6)
   9.4805e-07 prot_P53634 [extracellular] + pmet_HMR_5265 [lysosome] -> 2280 ADP [lysosome] + 275 alanine [lysosome] + 150 arginine [lysosome] + 247 asparagine [lysosome] + 233 aspartate [lysosome] + 25 cysteine [lysosome] + 298 glutamate [lysosome] + 230 glutamine [lysosome] + 207 glycine [lysosome] + 115 histidine [lysosome] + 285 isoleucine [lysosome] + 533 leucine [lysosome] + 357 lysine [lysosome] + 79 methionine [lysosome] + 224 phenylalanine [lysosome] + 2280 Pi [lysosome] + 171 proline [lysosome] + 392 serine [lysosome] + 300 threonine [lysosome] + 37 tryptophan [lysosome] + 151 tyrosine [lysosome] + 252 valine [lysosome]
   Genes: CTSC

84. (No7)
   8.8464e-06 prot_P07339 [extracellular] + pmet_HMR_5265 [lysosome] -> 2280 ADP [lysosome] + 275 alanine [lysosome] + 150 arginine [lysosome] + 247 asparagine [lysosome] + 233 aspartate [lysosome] + 25 cysteine [lysosome] + 298 glutamate [lysosome] + 230 glutamine [lysosome] + 207 glycine [lysosome] + 115 histidine [lysosome] + 285 isoleucine [lysosome] + 533 leucine [lysosome] + 357 lysine [lysosome] + 79 methionine [lysosome] + 224 phenylalanine [lysosome] + 2280 Pi [lysosome] + 171 proline [lysosome] + 392 serine [lysosome] + 300 threonine [lysosome] + 37 tryptophan [lysosome] + 151 tyrosine [lysosome] + 252 valine [lysosome]
   Genes: CTSD

85. (No8)
   7.716e-07 prot_O96009 [extracellular] + pmet_HMR_5265 [lysosome] -> 2280 ADP [lysosome] + 275 alanine [lysosome] + 150 arginine [lysosome] + 247 asparagine [lysosome] + 233 aspartate [lysosome] + 25 cysteine [lysosome] + 298 glutamate [lysosome] + 230 glutamine [lysosome] + 207 glycine [lysosome] + 115 histidine [lysosome] + 285 isoleucine [lysosome] + 533 leucine [lysosome] + 357 lysine [lysosome] + 79 methionine [lysosome] + 224 phenylalanine [lysosome] + 2280 Pi [lysosome] + 171 proline [lysosome] + 392 serine [lysosome] + 300 threonine [lysosome] + 37 tryptophan [lysosome] + 151 tyrosine [lysosome] + 252 valine [lysosome]
   Genes: NAPSA

86. (No9)
   5.5556e-06 prot_P07711 [extracellular] + pmet_HMR_5265 [lysosome] -> 2280 ADP [lysosome] + 275 alanine [lysosome] + 150 arginine [lysosome] + 247 asparagine [lysosome] + 233 aspartate [lysosome] + 25 cysteine [lysosome] + 298 glutamate [lysosome] + 230 glutamine [lysosome] + 207 glycine [lysosome] + 115 histidine [lysosome] + 285 isoleucine [lysosome] + 533 leucine [lysosome] + 357 lysine [lysosome] + 79 methionine [lysosome] + 224 phenylalanine [lysosome] + 2280 Pi [lysosome] + 171 proline [lysosome] + 392 serine [lysosome] + 300 threonine [lysosome] + 37 tryptophan [lysosome] + 151 tyrosine [lysosome] + 252 valine [lysosome]
   Genes: CTSL

87. (No10)
   1.7806e-06 prot_O60911 [extracellular] + pmet_HMR_5265 [lysosome] -> 2280 ADP [lysosome] + 275 alanine [lysosome] + 150 arginine [lysosome] + 247 asparagine [lysosome] + 233 aspartate [lysosome] + 25 cysteine [lysosome] + 298 glutamate [lysosome] + 230 glutamine [lysosome] + 207 glycine [lysosome] + 115 histidine [lysosome] + 285 isoleucine [lysosome] + 533 leucine [lysosome] + 357 lysine [lysosome] + 79 methionine [lysosome] + 224 phenylalanine [lysosome] + 2280 Pi [lysosome] + 171 proline [lysosome] + 392 serine [lysosome] + 300 threonine [lysosome] + 37 tryptophan [lysosome] + 151 tyrosine [lysosome] + 252 valine [lysosome]
   Genes: CTSV

88. (No11)
   3.0525e-06 prot_P43235 [extracellular] + pmet_HMR_5265 [lysosome] -> 2280 ADP [lysosome] + 275 alanine [lysosome] + 150 arginine [lysosome] + 247 asparagine [lysosome] + 233 aspartate [lysosome] + 25 cysteine [lysosome] + 298 glutamate [lysosome] + 230 glutamine [lysosome] + 207 glycine [lysosome] + 115 histidine [lysosome] + 285 isoleucine [lysosome] + 533 leucine [lysosome] + 357 lysine [lysosome] + 79 methionine [lysosome] + 224 phenylalanine [lysosome] + 2280 Pi [lysosome] + 171 proline [lysosome] + 392 serine [lysosome] + 300 threonine [lysosome] + 37 tryptophan [lysosome] + 151 tyrosine [lysosome] + 252 valine [lysosome]
   Genes: CTSK

89. (No12)
   6.3131e-06 prot_P25774 [extracellular] + pmet_HMR_5265 [lysosome] -> 2280 ADP [lysosome] + 275 alanine [lysosome] + 150 arginine [lysosome] + 247 asparagine [lysosome] + 233 aspartate [lysosome] + 25 cysteine [lysosome] + 298 glutamate [lysosome] + 230 glutamine [lysosome] + 207 glycine [lysosome] + 115 histidine [lysosome] + 285 isoleucine [lysosome] + 533 leucine [lysosome] + 357 lysine [lysosome] + 79 methionine [lysosome] + 224 phenylalanine [lysosome] + 2280 Pi [lysosome] + 171 proline [lysosome] + 392 serine [lysosome] + 300 threonine [lysosome] + 37 tryptophan [lysosome] + 151 tyrosine [lysosome] + 252 valine [lysosome]
   Genes: CTSS

90. (No13)
   7.6313e-07 prot_P07858 [extracellular] + pmet_HMR_5265 [lysosome] -> 2280 ADP [lysosome] + 275 alanine [lysosome] + 150 arginine [lysosome] + 247 asparagine [lysosome] + 233 aspartate [lysosome] + 25 cysteine [lysosome] + 298 glutamate [lysosome] + 230 glutamine [lysosome] + 207 glycine [lysosome] + 115 histidine [lysosome] + 285 isoleucine [lysosome] + 533 leucine [lysosome] + 357 lysine [lysosome] + 79 methionine [lysosome] + 224 phenylalanine [lysosome] + 2280 Pi [lysosome] + 171 proline [lysosome] + 392 serine [lysosome] + 300 threonine [lysosome] + 37 tryptophan [lysosome] + 151 tyrosine [lysosome] + 252 valine [lysosome]
   Genes: CTSB

91. (No14)
   6.6677e-06 prot_O14773 [extracellular] + pmet_HMR_5265 [lysosome] -> 2280 ADP [lysosome] + 275 alanine [lysosome] + 150 arginine [lysosome] + 247 asparagine [lysosome] + 233 aspartate [lysosome] + 25 cysteine [lysosome] + 298 glutamate [lysosome] + 230 glutamine [lysosome] + 207 glycine [lysosome] + 115 histidine [lysosome] + 285 isoleucine [lysosome] + 533 leucine [lysosome] + 357 lysine [lysosome] + 79 methionine [lysosome] + 224 phenylalanine [lysosome] + 2280 Pi [lysosome] + 171 proline [lysosome] + 392 serine [lysosome] + 300 threonine [lysosome] + 37 tryptophan [lysosome] + 151 tyrosine [lysosome] + 252 valine [lysosome]
   Genes: TPP1

92. (No15)
   7.6313e-07 prot_P56202 [extracellular] + pmet_HMR_5265 [lysosome] -> 2280 ADP [lysosome] + 275 alanine [lysosome] + 150 arginine [lysosome] + 247 asparagine [lysosome] + 233 aspartate [lysosome] + 25 cysteine [lysosome] + 298 glutamate [lysosome] + 230 glutamine [lysosome] + 207 glycine [lysosome] + 115 histidine [lysosome] + 285 isoleucine [lysosome] + 533 leucine [lysosome] + 357 lysine [lysosome] + 79 methionine [lysosome] + 224 phenylalanine [lysosome] + 2280 Pi [lysosome] + 171 proline [lysosome] + 392 serine [lysosome] + 300 threonine [lysosome] + 37 tryptophan [lysosome] + 151 tyrosine [lysosome] + 252 valine [lysosome]
   Genes: CTSW

93. (No16)
   9.5785e-05 prot_Q9UBX1 [extracellular] + pmet_HMR_5265 [lysosome] -> 2280 ADP [lysosome] + 275 alanine [lysosome] + 150 arginine [lysosome] + 247 asparagine [lysosome] + 233 aspartate [lysosome] + 25 cysteine [lysosome] + 298 glutamate [lysosome] + 230 glutamine [lysosome] + 207 glycine [lysosome] + 115 histidine [lysosome] + 285 isoleucine [lysosome] + 533 leucine [lysosome] + 357 lysine [lysosome] + 79 methionine [lysosome] + 224 phenylalanine [lysosome] + 2280 Pi [lysosome] + 171 proline [lysosome] + 392 serine [lysosome] + 300 threonine [lysosome] + 37 tryptophan [lysosome] + 151 tyrosine [lysosome] + 252 valine [lysosome]
   Genes: CTSF

94. (No17)
   7.716e-07 prot_P14091 [extracellular] + pmet_HMR_5265 [lysosome] -> 2280 ADP [lysosome] + 275 alanine [lysosome] + 150 arginine [lysosome] + 247 asparagine [lysosome] + 233 aspartate [lysosome] + 25 cysteine [lysosome] + 298 glutamate [lysosome] + 230 glutamine [lysosome] + 207 glycine [lysosome] + 115 histidine [lysosome] + 285 isoleucine [lysosome] + 533 leucine [lysosome] + 357 lysine [lysosome] + 79 methionine [lysosome] + 224 phenylalanine [lysosome] + 2280 Pi [lysosome] + 171 proline [lysosome] + 392 serine [lysosome] + 300 threonine [lysosome] + 37 tryptophan [lysosome] + 151 tyrosine [lysosome] + 252 valine [lysosome]
   Genes: CTSE

95. (No18)
   7.6313e-07 prot_P43234 [extracellular] + pmet_HMR_5265 [lysosome] -> 2280 ADP [lysosome] + 275 alanine [lysosome] + 150 arginine [lysosome] + 247 asparagine [lysosome] + 233 aspartate [lysosome] + 25 cysteine [lysosome] + 298 glutamate [lysosome] + 230 glutamine [lysosome] + 207 glycine [lysosome] + 115 histidine [lysosome] + 285 isoleucine [lysosome] + 533 leucine [lysosome] + 357 lysine [lysosome] + 79 methionine [lysosome] + 224 phenylalanine [lysosome] + 2280 Pi [lysosome] + 171 proline [lysosome] + 392 serine [lysosome] + 300 threonine [lysosome] + 37 tryptophan [lysosome] + 151 tyrosine [lysosome] + 252 valine [lysosome]
   Genes: CTSO

96. (arm)
   1337 ATP + fibrinogen + 1337 H2O -> pmet_HMR_5272  (lysosome)
   Genes: CTSA or CTSG or LGMN or CTSZ or CTSH or CTSC or CTSD or NAPSA or CTSL or CTSV or CTSK or CTSS or CTSB or TPP1 or CTSW or CTSF or CTSE or CTSO

97. (No1)
   1.5632e-07 prot_P10619 [extracellular] + pmet_HMR_5272 [lysosome] -> 1337 ADP [lysosome] + 134 alanine [lysosome] + 134 arginine [lysosome] + 138 asparagine [lysosome] + 176 aspartate [lysosome] + 48 cysteine [lysosome] + 186 glutamate [lysosome] + 110 glutamine [lysosome] + 262 glycine [lysosome] + 62 histidine [lysosome] + 104 isoleucine [lysosome] + 166 leucine [lysosome] + 154 lysine [lysosome] + 48 methionine [lysosome] + 98 phenylalanine [lysosome] + 1337 Pi [lysosome] + 114 proline [lysosome] + 278 serine [lysosome] + 182 threonine [lysosome] + 60 tryptophan [lysosome] + 98 tyrosine [lysosome] + 122 valine [lysosome]
   Genes: CTSA

98. (No2)
   2.7778e-06 prot_P08311 [extracellular] + pmet_HMR_5272 [lysosome] -> 1337 ADP [lysosome] + 134 alanine [lysosome] + 134 arginine [lysosome] + 138 asparagine [lysosome] + 176 aspartate [lysosome] + 48 cysteine [lysosome] + 186 glutamate [lysosome] + 110 glutamine [lysosome] + 262 glycine [lysosome] + 62 histidine [lysosome] + 104 isoleucine [lysosome] + 166 leucine [lysosome] + 154 lysine [lysosome] + 48 methionine [lysosome] + 98 phenylalanine [lysosome] + 1337 Pi [lysosome] + 114 proline [lysosome] + 278 serine [lysosome] + 182 threonine [lysosome] + 60 tryptophan [lysosome] + 98 tyrosine [lysosome] + 122 valine [lysosome]
   Genes: CTSG

99. (No3)
   6.0386e-06 prot_Q99538 [extracellular] + pmet_HMR_5272 [lysosome] -> 1337 ADP [lysosome] + 134 alanine [lysosome] + 134 arginine [lysosome] + 138 asparagine [lysosome] + 176 aspartate [lysosome] + 48 cysteine [lysosome] + 186 glutamate [lysosome] + 110 glutamine [lysosome] + 262 glycine [lysosome] + 62 histidine [lysosome] + 104 isoleucine [lysosome] + 166 leucine [lysosome] + 154 lysine [lysosome] + 48 methionine [lysosome] + 98 phenylalanine [lysosome] + 1337 Pi [lysosome] + 114 proline [lysosome] + 278 serine [lysosome] + 182 threonine [lysosome] + 60 tryptophan [lysosome] + 98 tyrosine [lysosome] + 122 valine [lysosome]
   Genes: LGMN

100. (No4)
   4.5687e-05 prot_Q9UBR2 [extracellular] + pmet_HMR_5272 [lysosome] -> 1337 ADP [lysosome] + 134 alanine [lysosome] + 134 arginine [lysosome] + 138 asparagine [lysosome] + 176 aspartate [lysosome] + 48 cysteine [lysosome] + 186 glutamate [lysosome] + 110 glutamine [lysosome] + 262 glycine [lysosome] + 62 histidine [lysosome] + 104 isoleucine [lysosome] + 166 leucine [lysosome] + 154 lysine [lysosome] + 48 methionine [lysosome] + 98 phenylalanine [lysosome] + 1337 Pi [lysosome] + 114 proline [lysosome] + 278 serine [lysosome] + 182 threonine [lysosome] + 60 tryptophan [lysosome] + 98 tyrosine [lysosome] + 122 valine [lysosome]
   Genes: CTSZ

101. (No5)
   0.00010979 prot_P09668 [extracellular] + pmet_HMR_5272 [lysosome] -> 1337 ADP [lysosome] + 134 alanine [lysosome] + 134 arginine [lysosome] + 138 asparagine [lysosome] + 176 aspartate [lysosome] + 48 cysteine [lysosome] + 186 glutamate [lysosome] + 110 glutamine [lysosome] + 262 glycine [lysosome] + 62 histidine [lysosome] + 104 isoleucine [lysosome] + 166 leucine [lysosome] + 154 lysine [lysosome] + 48 methionine [lysosome] + 98 phenylalanine [lysosome] + 1337 Pi [lysosome] + 114 proline [lysosome] + 278 serine [lysosome] + 182 threonine [lysosome] + 60 tryptophan [lysosome] + 98 tyrosine [lysosome] + 122 valine [lysosome]
   Genes: CTSH

102. (No6)
   9.4805e-07 prot_P53634 [extracellular] + pmet_HMR_5272 [lysosome] -> 1337 ADP [lysosome] + 134 alanine [lysosome] + 134 arginine [lysosome] + 138 asparagine [lysosome] + 176 aspartate [lysosome] + 48 cysteine [lysosome] + 186 glutamate [lysosome] + 110 glutamine [lysosome] + 262 glycine [lysosome] + 62 histidine [lysosome] + 104 isoleucine [lysosome] + 166 leucine [lysosome] + 154 lysine [lysosome] + 48 methionine [lysosome] + 98 phenylalanine [lysosome] + 1337 Pi [lysosome] + 114 proline [lysosome] + 278 serine [lysosome] + 182 threonine [lysosome] + 60 tryptophan [lysosome] + 98 tyrosine [lysosome] + 122 valine [lysosome]
   Genes: CTSC

103. (No7)
   0.19841 prot_P07339 [extracellular] + pmet_HMR_5272 [lysosome] -> 1337 ADP [lysosome] + 134 alanine [lysosome] + 134 arginine [lysosome] + 138 asparagine [lysosome] + 176 aspartate [lysosome] + 48 cysteine [lysosome] + 186 glutamate [lysosome] + 110 glutamine [lysosome] + 262 glycine [lysosome] + 62 histidine [lysosome] + 104 isoleucine [lysosome] + 166 leucine [lysosome] + 154 lysine [lysosome] + 48 methionine [lysosome] + 98 phenylalanine [lysosome] + 1337 Pi [lysosome] + 114 proline [lysosome] + 278 serine [lysosome] + 182 threonine [lysosome] + 60 tryptophan [lysosome] + 98 tyrosine [lysosome] + 122 valine [lysosome]
   Genes: CTSD

104. (No8)
   0.19841 prot_O96009 [extracellular] + pmet_HMR_5272 [lysosome] -> 1337 ADP [lysosome] + 134 alanine [lysosome] + 134 arginine [lysosome] + 138 asparagine [lysosome] + 176 aspartate [lysosome] + 48 cysteine [lysosome] + 186 glutamate [lysosome] + 110 glutamine [lysosome] + 262 glycine [lysosome] + 62 histidine [lysosome] + 104 isoleucine [lysosome] + 166 leucine [lysosome] + 154 lysine [lysosome] + 48 methionine [lysosome] + 98 phenylalanine [lysosome] + 1337 Pi [lysosome] + 114 proline [lysosome] + 278 serine [lysosome] + 182 threonine [lysosome] + 60 tryptophan [lysosome] + 98 tyrosine [lysosome] + 122 valine [lysosome]
   Genes: NAPSA

105. (No9)
   5.5556e-06 prot_P07711 [extracellular] + pmet_HMR_5272 [lysosome] -> 1337 ADP [lysosome] + 134 alanine [lysosome] + 134 arginine [lysosome] + 138 asparagine [lysosome] + 176 aspartate [lysosome] + 48 cysteine [lysosome] + 186 glutamate [lysosome] + 110 glutamine [lysosome] + 262 glycine [lysosome] + 62 histidine [lysosome] + 104 isoleucine [lysosome] + 166 leucine [lysosome] + 154 lysine [lysosome] + 48 methionine [lysosome] + 98 phenylalanine [lysosome] + 1337 Pi [lysosome] + 114 proline [lysosome] + 278 serine [lysosome] + 182 threonine [lysosome] + 60 tryptophan [lysosome] + 98 tyrosine [lysosome] + 122 valine [lysosome]
   Genes: CTSL

106. (No10)
   1.7806e-06 prot_O60911 [extracellular] + pmet_HMR_5272 [lysosome] -> 1337 ADP [lysosome] + 134 alanine [lysosome] + 134 arginine [lysosome] + 138 asparagine [lysosome] + 176 aspartate [lysosome] + 48 cysteine [lysosome] + 186 glutamate [lysosome] + 110 glutamine [lysosome] + 262 glycine [lysosome] + 62 histidine [lysosome] + 104 isoleucine [lysosome] + 166 leucine [lysosome] + 154 lysine [lysosome] + 48 methionine [lysosome] + 98 phenylalanine [lysosome] + 1337 Pi [lysosome] + 114 proline [lysosome] + 278 serine [lysosome] + 182 threonine [lysosome] + 60 tryptophan [lysosome] + 98 tyrosine [lysosome] + 122 valine [lysosome]
   Genes: CTSV

107. (No11)
   3.0525e-06 prot_P43235 [extracellular] + pmet_HMR_5272 [lysosome] -> 1337 ADP [lysosome] + 134 alanine [lysosome] + 134 arginine [lysosome] + 138 asparagine [lysosome] + 176 aspartate [lysosome] + 48 cysteine [lysosome] + 186 glutamate [lysosome] + 110 glutamine [lysosome] + 262 glycine [lysosome] + 62 histidine [lysosome] + 104 isoleucine [lysosome] + 166 leucine [lysosome] + 154 lysine [lysosome] + 48 methionine [lysosome] + 98 phenylalanine [lysosome] + 1337 Pi [lysosome] + 114 proline [lysosome] + 278 serine [lysosome] + 182 threonine [lysosome] + 60 tryptophan [lysosome] + 98 tyrosine [lysosome] + 122 valine [lysosome]
   Genes: CTSK

108. (No12)
   6.3131e-06 prot_P25774 [extracellular] + pmet_HMR_5272 [lysosome] -> 1337 ADP [lysosome] + 134 alanine [lysosome] + 134 arginine [lysosome] + 138 asparagine [lysosome] + 176 aspartate [lysosome] + 48 cysteine [lysosome] + 186 glutamate [lysosome] + 110 glutamine [lysosome] + 262 glycine [lysosome] + 62 histidine [lysosome] + 104 isoleucine [lysosome] + 166 leucine [lysosome] + 154 lysine [lysosome] + 48 methionine [lysosome] + 98 phenylalanine [lysosome] + 1337 Pi [lysosome] + 114 proline [lysosome] + 278 serine [lysosome] + 182 threonine [lysosome] + 60 tryptophan [lysosome] + 98 tyrosine [lysosome] + 122 valine [lysosome]
   Genes: CTSS

109. (No13)
   7.6313e-07 prot_P07858 [extracellular] + pmet_HMR_5272 [lysosome] -> 1337 ADP [lysosome] + 134 alanine [lysosome] + 134 arginine [lysosome] + 138 asparagine [lysosome] + 176 aspartate [lysosome] + 48 cysteine [lysosome] + 186 glutamate [lysosome] + 110 glutamine [lysosome] + 262 glycine [lysosome] + 62 histidine [lysosome] + 104 isoleucine [lysosome] + 166 leucine [lysosome] + 154 lysine [lysosome] + 48 methionine [lysosome] + 98 phenylalanine [lysosome] + 1337 Pi [lysosome] + 114 proline [lysosome] + 278 serine [lysosome] + 182 threonine [lysosome] + 60 tryptophan [lysosome] + 98 tyrosine [lysosome] + 122 valine [lysosome]
   Genes: CTSB

110. (No14)
   6.6677e-06 prot_O14773 [extracellular] + pmet_HMR_5272 [lysosome] -> 1337 ADP [lysosome] + 134 alanine [lysosome] + 134 arginine [lysosome] + 138 asparagine [lysosome] + 176 aspartate [lysosome] + 48 cysteine [lysosome] + 186 glutamate [lysosome] + 110 glutamine [lysosome] + 262 glycine [lysosome] + 62 histidine [lysosome] + 104 isoleucine [lysosome] + 166 leucine [lysosome] + 154 lysine [lysosome] + 48 methionine [lysosome] + 98 phenylalanine [lysosome] + 1337 Pi [lysosome] + 114 proline [lysosome] + 278 serine [lysosome] + 182 threonine [lysosome] + 60 tryptophan [lysosome] + 98 tyrosine [lysosome] + 122 valine [lysosome]
   Genes: TPP1

111. (No15)
   7.6313e-07 prot_P56202 [extracellular] + pmet_HMR_5272 [lysosome] -> 1337 ADP [lysosome] + 134 alanine [lysosome] + 134 arginine [lysosome] + 138 asparagine [lysosome] + 176 aspartate [lysosome] + 48 cysteine [lysosome] + 186 glutamate [lysosome] + 110 glutamine [lysosome] + 262 glycine [lysosome] + 62 histidine [lysosome] + 104 isoleucine [lysosome] + 166 leucine [lysosome] + 154 lysine [lysosome] + 48 methionine [lysosome] + 98 phenylalanine [lysosome] + 1337 Pi [lysosome] + 114 proline [lysosome] + 278 serine [lysosome] + 182 threonine [lysosome] + 60 tryptophan [lysosome] + 98 tyrosine [lysosome] + 122 valine [lysosome]
   Genes: CTSW

112. (No16)
   9.5785e-05 prot_Q9UBX1 [extracellular] + pmet_HMR_5272 [lysosome] -> 1337 ADP [lysosome] + 134 alanine [lysosome] + 134 arginine [lysosome] + 138 asparagine [lysosome] + 176 aspartate [lysosome] + 48 cysteine [lysosome] + 186 glutamate [lysosome] + 110 glutamine [lysosome] + 262 glycine [lysosome] + 62 histidine [lysosome] + 104 isoleucine [lysosome] + 166 leucine [lysosome] + 154 lysine [lysosome] + 48 methionine [lysosome] + 98 phenylalanine [lysosome] + 1337 Pi [lysosome] + 114 proline [lysosome] + 278 serine [lysosome] + 182 threonine [lysosome] + 60 tryptophan [lysosome] + 98 tyrosine [lysosome] + 122 valine [lysosome]
   Genes: CTSF

113. (No17)
   7.716e-07 prot_P14091 [extracellular] + pmet_HMR_5272 [lysosome] -> 1337 ADP [lysosome] + 134 alanine [lysosome] + 134 arginine [lysosome] + 138 asparagine [lysosome] + 176 aspartate [lysosome] + 48 cysteine [lysosome] + 186 glutamate [lysosome] + 110 glutamine [lysosome] + 262 glycine [lysosome] + 62 histidine [lysosome] + 104 isoleucine [lysosome] + 166 leucine [lysosome] + 154 lysine [lysosome] + 48 methionine [lysosome] + 98 phenylalanine [lysosome] + 1337 Pi [lysosome] + 114 proline [lysosome] + 278 serine [lysosome] + 182 threonine [lysosome] + 60 tryptophan [lysosome] + 98 tyrosine [lysosome] + 122 valine [lysosome]
   Genes: CTSE

114. (No18)
   7.6313e-07 prot_P43234 [extracellular] + pmet_HMR_5272 [lysosome] -> 1337 ADP [lysosome] + 134 alanine [lysosome] + 134 arginine [lysosome] + 138 asparagine [lysosome] + 176 aspartate [lysosome] + 48 cysteine [lysosome] + 186 glutamate [lysosome] + 110 glutamine [lysosome] + 262 glycine [lysosome] + 62 histidine [lysosome] + 104 isoleucine [lysosome] + 166 leucine [lysosome] + 154 lysine [lysosome] + 48 methionine [lysosome] + 98 phenylalanine [lysosome] + 1337 Pi [lysosome] + 114 proline [lysosome] + 278 serine [lysosome] + 182 threonine [lysosome] + 60 tryptophan [lysosome] + 98 tyrosine [lysosome] + 122 valine [lysosome]
   Genes: CTSO

Subsystem: Protein degradation